Porphyrin and chlorophyll metabolism in Limosilactobacillus reuteri
Subsystem of Lreu_refined (Lactobacillus_reuteri_MM41A_GEM), a genome-scale metabolic model of Limosilactobacillus reuteri. It holds 3 reactions and 4 genes.
The model file names no subsystems; reactions are grouped by the subsystem or pathway that their identifiers have in BiGG, VMH, KEGG or MetaCyc, so a group may be only a fragment of its pathway.

reaction | equation | compartment | EC | gene rule | PMID
R05218: Cob(II)yrinate a,c diamide <=> Cob(I)yrinate a,c diamide | 2 Cob(II)yrinate a,c diamide + NADH -> 2 Cob(I)yrinate a,c diamide + H+ + NAD+ | cytosol | - | MBLCLPDI_01882 | -
R05220: Cob(I)yrinate a,c diamide <=>  Adenosyl cobyrinate a,c diamide | ATP + Cob(I)yrinate a,c diamide + H2O -> Adenosyl cobyrinate diamide + Phosphate + Diphosphate | cytosol | - | MBLCLPDI_01893 or MBLCLPDI_01881 | -
R05225: Adenosyl cobyrinate a,c diamide  <=> Adenosyl cobyrinate hexaamide | Adenosyl cobyrinate diamide + 4 ATP + 4 L-Glutamine + 4 H2O -> adenosyl-cobyric acid + 4 ADP + 4 L-Glutamate + 4 H+ + 4 Phosphate | cytosol | - | MBLCLPDI_01861 | -